Styrene degradation in Streptococcus pneumoniae (strain AP200)
Subsystem of Path2Models BMID000000142041, a genome-scale metabolic model of Streptococcus pneumoniae (strain AP200). It holds 1 reaction and 3 genes.
The model assigns no subsystems; reactions are grouped by the KEGG pathway of their KEGG reaction, so a group may be only a fragment of its pathway. Arrows are two-way because the pipeline did not curate directions.

reaction | equation | compartment | EC | gene rule | PMID
MNXR55043_i: R05551 | H2O + acrylamide <=> acrylate + NH4(+) | intracellular | 3.5.1.4, 3.5.1.49 | MetaCyc_GHDB_779_MONOMER or MetaCyc_GHDB_1601_MONOMER or MetaCyc_GHDB_1748_MONOMER | -